One subsystem of bin_086 (David-Lee86/min-com-choc), a genome-scale metabolic model of an organism or community that the file does not name: 3 reactions and 4 genes.

- glutathione disulfide + NADPH + H+ → 2 glutathione + NADP+ in the cytosol. glutathione:NADP+ oxidoreductase, encoded by (bin_086_contig4_547830_548060_+) or (bin_086_contig5_101809_102153_-) or (bin_086_contig4_548137_549288_+).
- 2 glutathione + hydrogen peroxide → glutathione disulfide + 2 H2O in the cytosol. glutathione peroxidase, encoded by bin_086_contig5_85327_85674_+.
- 2 glutathione + a hydroperoxy-fatty-acyl-[lipid] → glutathione disulfide + a hydroxy-fatty-acyl-[lipid] + H2O in the cytosol. PHGPX, no gene assigned.

Subsystem: glutathione-peroxide redox reactions